# Nicotinate and nicotinamide metabolism - Thermomonas sp. XSG
KEGG pathway thex00760
Organism: Thermomonas sp. XSG (Prokaryotes > Bacteria > other Gammaproteobacteria > Thermomonas)
Projected from a reference pathway through KEGG orthologs, so not all of it need apply to this organism.
Only part of this genome's gene assignments is listed here.
Class: Metabolism > Metabolism of cofactors and vitamins

## NAD biosynthesis, aspartate => quinolinate => NAD (module M00115, partly present)
Step 1: L-Aspartate => Iminoaspartate. Reaction R00481 or R07410 or R07407.
Step 2: Iminoaspartate => Quinolinate. Quinolinate + 2 H2O + Orthophosphate <=> Iminoaspartate + Glycerone phosphate (R04292, EC 2.5.1.72). Catalysed by quinolinate synthase: nadA (ICG51_002293).
Step 3: Quinolinate => Nicotinate D-ribonucleotide. Nicotinate D-ribonucleotide + Diphosphate + CO2 <=> Quinolinate + 5-Phospho-alpha-D-ribose 1-diphosphate (R03348, EC 2.4.2.19). Catalysed by nicotinate-nucleotide pyrophosphorylase (carboxylating): nadC (ICG51_000498).
Step 4: Nicotinate D-ribonucleotide <=> Deamino-NAD+. ATP + Nicotinate D-ribonucleotide <=> Diphosphate + Deamino-NAD+ (R03005, EC 2.7.7.18). Catalysed by nicotinate-nucleotide adenylyltransferase: nadD (ICG51_002259).
Step 5: Deamino-NAD+ => NAD+. Reaction R00189 or R00257.

## Further reactions
  Succinate semialdehyde => Succinate. Succinate semialdehyde + NAD+ + H2O <=> Succinate + NADH + H+ (R00713, EC 1.2.1.16). Catalysed by succinate-semialdehyde dehydrogenase / glutarate-semialdehyde dehydrogenase: ICG51_001490.
  Succinate semialdehyde => Succinate. Succinate semialdehyde + NADP+ + H2O <=> Succinate + NADPH + H+ (R00714, EC 1.2.1.16, 1.2.1.79). Catalysed by succinate-semialdehyde dehydrogenase / glutarate-semialdehyde dehydrogenase: ICG51_001490.
  Nicotinate D-ribonucleotide => Nicotinate D-ribonucleoside. Nicotinate D-ribonucleotide + H2O <=> Nicotinate D-ribonucleoside + Orthophosphate (R03346, EC 3.1.3.5). Catalysed by 5'/3'-nucleotidase: surE (ICG51_000691).
  Nicotinate D-ribonucleoside <=> Nicotinate. Nicotinate D-ribonucleoside + Orthophosphate <=> Nicotinate + alpha-D-Ribose 1-phosphate + H+ (R02295, EC 2.4.2.1). Catalysed by purine-nucleoside phosphorylase: deoD (ICG51_000237).
  Deamino-NAD+ => Nicotinate D-ribonucleotide. Deamino-NAD+ + H2O <=> AMP + Nicotinate D-ribonucleotide (R03004, EC 3.6.1.22, 3.6.1.9). Catalysed by NAD+ diphosphatase: nudC (ICG51_001783); nucleoside triphosphate diphosphatase: mazG (ICG51_000899).
  NAD+ => Nicotinamide D-ribonucleotide. NAD+ + H2O <=> AMP + Nicotinamide D-ribonucleotide (R00103, EC 3.6.1.22, 3.6.1.9). Catalysed by NAD+ diphosphatase: nudC; nucleoside triphosphate diphosphatase: mazG.
  Nicotinamide D-ribonucleotide <=> NAD+. ATP + Nicotinamide D-ribonucleotide <=> Diphosphate + NAD+ (R00137, EC 2.7.7.18). Catalysed by nicotinate-nucleotide adenylyltransferase: nadD.
  Nicotinamide D-ribonucleotide => Nicotinamide-beta-riboside. Nicotinamide D-ribonucleotide + H2O <=> Nicotinamide-beta-riboside + Orthophosphate (R02323, EC 3.1.3.5). Catalysed by 5'/3'-nucleotidase: surE.
  Nicotinamide-beta-riboside <=> Nicotinamide. Nicotinamide-beta-riboside + Orthophosphate <=> Nicotinamide + alpha-D-Ribose 1-phosphate (R02294, EC 2.4.2.1). Catalysed by purine-nucleoside phosphorylase: deoD.
